EMBL GEMs Lactobacillus amylolyticus L6: Glycolysis / Gluconeogenesis
Organism: Lactobacillus amylolyticus L6
16 reactions and 21 genes.
The model file names no subsystems; reactions are grouped by the subsystem or pathway that their identifiers have in BiGG, VMH, KEGG or MetaCyc, so a group may be only a fragment of its pathway.

- D-Glycerate 2-phosphate ⇌ H2O + Phosphoenolpyruvate in the cytosol. Enolase (EC 4.2.1.11), encoded by WP_080881343.1 or WP_080881876.1.
- ADP + H+ + Phosphoenolpyruvate → ATP + Pyruvate in the cytosol. Pyruvate kinase (EC 2.7.1.40), encoded by WP_006352549.1.
- L-Lactate + NAD+ ⇌ H+ + NADH + Pyruvate in the cytosol. L-lactate dehydrogenase (EC 1.1.1.27), encoded by WP_006351581.1 or WP_006351953.1.
- NAD+ + Dihydrolipolprotein → H+ + NADH + Lipoylprotein in the cytosol. Glycine-cleavage complex (EC 1.8.1.4), no gene assigned.
- D-Glycerate 2-phosphate ⇌ 3-Phospho-D-glycerate in the cytosol. Phosphoglycerate mutase (EC 5.4.2.12), encoded by WP_006352000.1 or WP_006352514.1 or WP_013436895.1 or WP_080881461.1 or WP_080881721.1.
- 3-Phospho-D-glycerate + ATP ⇌ 3-Phospho-D-glyceroyl phosphate + ADP in the cytosol. Phosphoglycerate kinase (EC 2.7.2.3), encoded by WP_080881544.1.
- Glyceraldehyde 3-phosphate + NAD+ + Phosphate ⇌ 3-Phospho-D-glyceroyl phosphate + H+ + NADH in the cytosol. Glyceraldehyde-3-phosphate dehydrogenase (EC 1.2.1.59), encoded by WP_006352183.1.
- D-Fructose 1,6-bisphosphate ⇌ Dihydroxyacetone phosphate + Glyceraldehyde 3-phosphate in the cytosol. Fructose-bisphosphate aldolase (EC 4.1.2.13), encoded by WP_080881215.1.
- Dihydroxyacetone phosphate ⇌ Glyceraldehyde 3-phosphate in the cytosol. Triose-phosphate isomerase (EC 5.3.1.1), encoded by WP_080881543.1 or WP_080881544.1.
- D-Glucose 6-phosphate + H2O → D-Glucose + Phosphate in the cytosol. Glucose-6-phosphate phosphatase (EC 3.1.3.9), encoded by WP_080881216.1 or WP_080881520.1.
- ATP + D-Glucose → ADP + D-Glucose 6-phosphate + H+ in the cytosol. Hexokinase (D-glucose:ATP) (EC 2.7.1.2), encoded by WP_080882043.1.
- D-Glucose 6-phosphate ⇌ D-Fructose 6-phosphate in the cytosol. Glucose-6-phosphate isomerase (EC 5.3.1.9), encoded by WP_006351778.1.
- ATP + D-Fructose 6-phosphate → ADP + D-Fructose 1,6-bisphosphate + H+ in the cytosol. Phosphofructokinase (EC 2.7.1.11), encoded by WP_006352550.1.
- Glycogen + Phosphate → D-Glucose 1-phosphate in the cytosol. Glycogen phosphorylase, no gene assigned.
- ATP + D-Glucose 1-phosphate + H+ → ADPglucose + Diphosphate in the cytosol. Glucose-1-phosphate adenylyltransferase (EC 2.7.7.27), encoded by WP_080881599.1.
- ADPglucose → ADP + Glycogen + H+ in the cytosol. Glycogen synthase (ADPGlc) (EC 2.4.1.21), encoded by WP_080881650.1.